A KEGG organism pathway
Organism: Staphylococcus schleiferi 2317-03 (Prokaryotes > Bacteria > Bacilli > Staphylococcus) (part 5 of 6)
Derived from the reference map by orthology, which does not show that the pathway is active here.

## Further reactions
- Xanthosine <=> Xanthine. Xanthosine + Orthophosphate <=> Xanthine + alpha-D-Ribose 1-phosphate (R02297, EC 2.4.2.1). Catalysed by purine-nucleoside phosphorylase: RN70_03685.
- dGTP <=> dGMP. dGTP + H2O <=> dGMP + Diphosphate (R01855, EC 3.6.1.-). Catalysed by XTP/dITP diphosphohydrolase: RN70_08490.
- Deoxyguanosine <=> dGMP. ATP + Deoxyguanosine <=> ADP + dGMP (R01967, EC 2.7.1.113). Catalysed by deoxyguanosine kinase: RN70_11175.
- Deoxyguanosine <=> Guanine. Deoxyguanosine + Orthophosphate <=> Guanine + 2-Deoxy-D-ribose 1-phosphate (R01969, EC 2.4.2.1). Catalysed by purine-nucleoside phosphorylase: RN70_03685.
- GTP <=> dGTP. GTP + Formate <=> dGTP + CO2 + H2O (R11633, EC 1.1.98.6). Catalysed by ribonucleoside-triphosphate reductase (formate): RN70_01690.
- Dihydrofolate <=> Folate. Dihydrofolate + NAD+ <=> Folate + NADH + H+ (R02235, EC 1.5.1.3). Catalysed by dihydrofolate reductase: RN70_06730.
- Folate <=> Tetrahydrofolate. Tetrahydrofolate + 2 NAD+ <=> Folate + 2 NADH + 2 H+ (R00937, EC 1.5.1.3). Catalysed by dihydrofolate reductase: RN70_06730.
- Folinic acid <=> 5,10-Methenyltetrahydrofolate. ATP + Folinic acid + H+ <=> ADP + Orthophosphate + 5,10-Methenyltetrahydrofolate (R02301, EC 6.3.3.2). Catalysed by 5-formyltetrahydrofolate cyclo-ligase: RN70_06215.
- Tetrahydrofolate <=> 10-Formyltetrahydrofolate. L-Methionyl-tRNA + 10-Formyltetrahydrofolate <=> Tetrahydrofolate + N-Formylmethionyl-tRNA (R03940, EC 2.1.2.9). Catalysed by methionyl-tRNA formyltransferase: RN70_08245.
- Tetrahydrofolate <=> 5,10-Methenyltetrahydrofolate. 5'-Phosphoribosylglycinamide + 5,10-Methenyltetrahydrofolate + H2O <=> 5'-Phosphoribosyl-N-formylglycinamide + Tetrahydrofolate (R04326, EC 2.1.2.2). Catalysed by phosphoribosylglycinamide formyltransferase 1: RN70_08840.
- Folate <=> Tetrahydrofolate. Tetrahydrofolate + 2 NADP+ <=> Folate + 2 NADPH + 2 H+ (R00940, EC 1.5.1.3). Catalysed by dihydrofolate reductase: RN70_06730.
- Dihydrofolate <=> Folate. Dihydrofolate + NADP+ <=> Folate + NADPH + H+ (R02236, EC 1.5.1.3). Catalysed by dihydrofolate reductase: RN70_06730.
- L-Methionine <=> Methanethiol. O-Acetyl-L-homoserine + Methanethiol <=> L-Methionine + Acetate (R00651, EC 2.5.1.49). Catalysed by O-acetylhomoserine (thiol)-lyase: RN70_01700.
- Adenosine <=> Adenine. Adenosine + Orthophosphate <=> Adenine + alpha-D-Ribose 1-phosphate (R01561, EC 2.4.2.1). Catalysed by purine-nucleoside phosphorylase: RN70_03685; purine-nucleoside/S-methyl-5'-thioadenosine phosphorylase / adenosine deaminase: RN70_08415.
- AMP <=> Adenine. AMP + Diphosphate <=> Adenine + 5-Phospho-alpha-D-ribose 1-diphosphate (R00190, EC 2.4.2.7). Catalysed by adenine phosphoribosyltransferase: RN70_05780.
- dATP <=> dADP. dATP + Pyruvate <=> dADP + Phosphoenolpyruvate (R01138, EC 2.7.1.40). Catalysed by pyruvate kinase: RN70_05535.
- dADP <=> dAMP. ATP + dAMP <=> ADP + dADP (R01547, EC 2.7.4.3). Catalysed by adenylate kinase: RN70_03345.
- Deoxyadenosine <=> Deoxyinosine. Deoxyadenosine + H2O <=> Deoxyinosine + Ammonia (R02556, EC 3.5.4.4). Catalysed by adenosine deaminase: RN70_12110.
- Deoxyadenosine <=> Adenine. Deoxyadenosine + Orthophosphate <=> Adenine + 2-Deoxy-D-ribose 1-phosphate (R02557, EC 2.4.2.1). Catalysed by purine-nucleoside phosphorylase: RN70_03685.
- dAMP <=> Deoxyadenosine. ATP + Deoxyadenosine <=> ADP + dAMP (R02089, EC 2.7.1.76). Catalysed by deoxyadenosine/deoxycytidine kinase: RN70_11180.
- ATP <=> dATP. ATP + Formate <=> dATP + CO2 + H2O (R11634, EC 1.1.98.6). Catalysed by ribonucleoside-triphosphate reductase (formate): RN70_01690.
- Methanesulfonic acid <=> Sulfite. Methanesulfonic acid + Reduced FMN + Oxygen <=> FMN + Sulfite + H2O + Formaldehyde (R10206, EC 1.14.14.34, 1.14.14.5). Catalysed by FMN reductase: RN70_01500.
- L-Methionine <=> L-Methionine S-oxide. L-Methionine + Thioredoxin disulfide + H2O <=> L-Methionine S-oxide + Thioredoxin (R02025, EC 1.8.4.14). Catalysed by L-methionine (R)-S-oxide reductase: RN70_05420.
- 1-(5'-Phosphoribosyl)-5-amino-4-imidazolecarboxamide <=> 5-Amino-4-imidazolecarboxyamide. 1-(5'-Phosphoribosyl)-5-amino-4-imidazolecarboxamide + Diphosphate <=> 5-Amino-4-imidazolecarboxyamide + 5-Phospho-alpha-D-ribose 1-diphosphate (R04378, EC 2.4.2.7). Catalysed by adenine phosphoribosyltransferase: RN70_05780.
- Hypoxanthine <=> Deoxyinosine. Deoxyinosine + Orthophosphate <=> Hypoxanthine + 2-Deoxy-D-ribose 1-phosphate (R02748, EC 2.4.2.1). Catalysed by purine-nucleoside phosphorylase: RN70_03685.
- IMP <=> Hypoxanthine. IMP + Diphosphate <=> Hypoxanthine + 5-Phospho-alpha-D-ribose 1-diphosphate (R01132, EC 2.4.2.8). Catalysed by hypoxanthine phosphoribosyltransferase: RN70_11510.
- IMP <=> GMP. IMP + Ammonia + NADP+ <=> GMP + NADPH + H+ (R01134, EC 1.7.1.7). Catalysed by GMP reductase: RN70_07410.
- Dimethylallyl diphosphate <=> tRNA containing 6-isopentenyladenosine. Dimethylallyl diphosphate + tRNA adenine <=> Diphosphate + tRNA containing 6-isopentenyladenosine (R01122, EC 2.5.1.75). Catalysed by tRNA dimethylallyltransferase: RN70_07710.
- 3-Methyl-2-oxobutanoic acid <=> L-Valine. L-Valine + H2O + NAD+ <=> 3-Methyl-2-oxobutanoic acid + Ammonia + NADH + H+ (R01434, EC 1.4.1.9). Catalysed by leucine dehydrogenase: RN70_02390.
- 3-Methyl-2-oxobutanoic acid <=> [Dihydrolipoyllysine-residue (2-methylpropanoyl)transferase] S-(2-methylpropanoyl)dihydrolipoyllysine. 3-Methyl-2-oxobutanoic acid + Enzyme N6-(lipoyl)lysine <=> [Dihydrolipoyllysine-residue (2-methylpropanoyl)transferase] S-(2-methylpropanoyl)dihydrolipoyllysine + CO2 (R01701, EC 1.2.4.4). Catalysed by 2-oxoisovalerate dehydrogenase E1 component subunit alpha: RN70_06385; 2-oxoisovalerate dehydrogenase E1 component subunit beta: RN70_06390.
- 2-Oxobutanoate <=> Propanoyl-CoA. 2-Oxobutanoate + CoA <=> Propanoyl-CoA + Formate (R06987, EC 2.3.1.54). Catalysed by formate C-acetyltransferase: RN70_02400.
- 2-Oxobutanoate <=> 2-(alpha-Hydroxypropyl)thiamine diphosphate. 2-Oxobutanoate + Thiamin diphosphate <=> 2-(alpha-Hydroxypropyl)thiamine diphosphate + CO2 (R10996, EC 1.2.4.4). Catalysed by 2-oxoisovalerate dehydrogenase E1 component subunit alpha: RN70_06385; 2-oxoisovalerate dehydrogenase E1 component subunit beta: RN70_06390.
- 2-(alpha-Hydroxypropyl)thiamine diphosphate <=> Enzyme N6-(S-propyldihydrolipoyl)lysine. 2-(alpha-Hydroxypropyl)thiamine diphosphate + Enzyme N6-(lipoyl)lysine <=> Enzyme N6-(S-propyldihydrolipoyl)lysine + Thiamin diphosphate (R10997, EC 1.2.4.4). Catalysed by 2-oxoisovalerate dehydrogenase E1 component subunit alpha: RN70_06385; 2-oxoisovalerate dehydrogenase E1 component subunit beta: RN70_06390.
- (S)-3-Methyl-2-oxopentanoic acid <=> L-Isoleucine. L-Isoleucine + NAD+ + H2O <=> (S)-3-Methyl-2-oxopentanoic acid + Ammonia + NADH + H+ (R02196, EC 1.4.1.9). Catalysed by leucine dehydrogenase: RN70_02390.
- (S)-3-Methyl-2-oxopentanoic acid <=> [Dihydrolipoyllysine-residue (2-methylpropanoyl)transferase] S-(2-methylbutanoyl)dihydrolipoyllysine. (S)-3-Methyl-2-oxopentanoic acid + Enzyme N6-(lipoyl)lysine <=> [Dihydrolipoyllysine-residue (2-methylpropanoyl)transferase] S-(2-methylbutanoyl)dihydrolipoyllysine + CO2 (R04225, EC 1.2.4.4). Catalysed by 2-oxoisovalerate dehydrogenase E1 component subunit alpha: RN70_06385; 2-oxoisovalerate dehydrogenase E1 component subunit beta: RN70_06390.
- (S)-2-Methylbutanoyl-CoA <=> [Dihydrolipoyllysine-residue (2-methylpropanoyl)transferase] S-(2-methylbutanoyl)dihydrolipoyllysine. (S)-2-Methylbutanoyl-CoA + Enzyme N6-(dihydrolipoyl)lysine <=> CoA + [Dihydrolipoyllysine-residue (2-methylpropanoyl)transferase] S-(2-methylbutanoyl)dihydrolipoyllysine (R03174, EC 2.3.1.168). Catalysed by 2-oxoisovalerate dehydrogenase E2 component (dihydrolipoyl transacylase): RN70_06395.
- D-Fructose <=> D-Fructose 6-phosphate. ATP + D-Fructose <=> ADP + D-Fructose 6-phosphate (R00760, EC 2.7.1.4). Catalysed by fructokinase: RN70_00470.
- D-Fructose 1-phosphate <=> Glycerone phosphate. D-Fructose 1-phosphate <=> Glycerone phosphate + D-Glyceraldehyde (R02568, EC 4.1.2.13). Catalysed by fructose-bisphosphate aldolase, class I: RN70_01735; fructose-bisphosphate aldolase, class II: RN70_03755.
- D-Fructose 1-phosphate <=> D-Fructose 1,6-bisphosphate. ATP + D-Fructose 1-phosphate <=> ADP + D-Fructose 1,6-bisphosphate (R13203, EC 2.7.1.56). Catalysed by 1-phosphofructokinase: RN70_10495.
- D-Mannose <=> D-Mannose 6-phosphate. Protein N(pi)-phospho-L-histidine + D-Mannose <=> Protein histidine + D-Mannose 6-phosphate (R02630, EC 2.7.1.191). Catalysed by mannose PTS system EIIA component: RN70_01130; mannose PTS system EIIC component: RN70_01120; mannose PTS system EIID component: RN70_01125; mannose PTS system EIIBCA component: RN70_01970.
- D-Fructose <=> D-Fructose 1-phosphate. Protein N(pi)-phospho-L-histidine + D-Fructose <=> Protein histidine + D-Fructose 1-phosphate (R03232, EC 2.7.1.202). Catalysed by fructose PTS system EIIBC or EIIC component: RN70_10490.
- alpha-D-Glucose <=> beta-D-Glucose (R01602, EC 5.1.3.3). Catalysed by aldose 1-epimerase: RN70_02810.
- beta-D-Glucose <=> beta-D-Glucose 6-phosphate. ATP + beta-D-Glucose <=> ADP + beta-D-Glucose 6-phosphate (R01600, EC 2.7.1.2). Catalysed by glucokinase: RN70_06230.
- alpha-D-Glucose 6-phosphate <=> alpha-D-Glucose. Protein N(pi)-phospho-L-histidine + D-Glucose <=> Protein histidine + alpha-D-Glucose 6-phosphate (R02738, EC 2.7.1.199). Catalysed by sugar PTS system EIIA component: RN70_06750; glucose PTS system EIICBA or EIICB component: RN70_01145, RN70_07305.
- Cytidine <=> Uridine. Cytidine + H2O <=> Uridine + Ammonia (R01878, EC 3.5.4.5). Catalysed by cytidine deaminase: RN70_06090.
- Cytidine <=> Cytosine. Cytidine + Orthophosphate <=> Cytosine + alpha-D-Ribose 1-phosphate (R02296, EC 2.4.2.2). Catalysed by pyrimidine-nucleoside phosphorylase: deoA.
- CMP <=> Cytidine. ATP + Cytidine <=> ADP + CMP (R00513, EC 2.7.1.48). Catalysed by uridine kinase: RN70_05895.
- CMP <=> Cytidine. UTP + Cytidine <=> UDP + CMP (R00516). Catalysed by uridine kinase: RN70_05895.
- CMP <=> Cytidine. GTP + Cytidine <=> GDP + CMP (R00517, EC 2.7.1.48). Catalysed by uridine kinase: RN70_05895.
- CMP <=> Cytidine. dATP + Cytidine <=> dADP + CMP (R01548). Catalysed by uridine kinase: RN70_05895.
- CMP <=> Cytidine. dGTP + Cytidine <=> dGDP + CMP (R02091). Catalysed by uridine kinase: RN70_05895.
- CMP <=> Cytidine. dCTP + Cytidine <=> dCDP + CMP (R02371). Catalysed by uridine kinase: RN70_05895.
- CMP <=> Cytidine. dUTP + Cytidine <=> dUDP + CMP (R02372). Catalysed by uridine kinase: RN70_05895.
- CDP <=> CMP. ATP + CMP <=> ADP + CDP (R00512, EC 2.7.4.25). Catalysed by CMP/dCMP kinase: RN70_06530.
- dCTP <=> dUTP. dCTP + H2O <=> dUTP + Ammonia (R02325, EC 3.5.4.13). Catalysed by dCTP deaminase: RN70_02125.
- dUDP <=> dUMP. ATP + dUMP <=> ADP + dUDP (R02098, EC 2.7.4.9). Catalysed by dTMP kinase: RN70_11680.
- dUMP <=> dCMP. dCMP + H2O <=> dUMP + Ammonia (R01663, EC 3.5.4.12). Catalysed by dCMP deaminase: RN70_05990.
- dUTP <=> UTP. UTP + Formate <=> dUTP + CO2 + H2O (R11635, EC 1.1.98.6). Catalysed by ribonucleoside-triphosphate reductase (formate): RN70_01690.
- CTP <=> dCTP. CTP + Formate <=> dCTP + CO2 + H2O (R11636, EC 1.1.98.6). Catalysed by ribonucleoside-triphosphate reductase (formate): RN70_01690.
- D-Lysine <=> 6-Amino-2-oxohexanoate. D-Lysine + 2-Oxo acid <=> 6-Amino-2-oxohexanoate + D-Amino acid (R02851, EC 2.6.1.21). Catalysed by D-alanine transaminase: RN70_05270.
- L-Serine <=> Dehydroalanine. L-Serine <=> Dehydroalanine + H2O (R00590, EC 4.3.1.17). Catalysed by L-serine dehydratase: RN70_02430, RN70_02435, RN70_08185, RN70_08190.
- L-Serine <=> 5,10-Methylenetetrahydromethanopterin. L-Serine + 5,6,7,8-Tetrahydromethanopterin <=> 5,10-Methylenetetrahydromethanopterin + Glycine + H2O (R09099, EC 2.1.2.1). Catalysed by glycine hydroxymethyltransferase: RN70_03815.
- Chitosan <=> D-Glucosaminide. Chitosan + H2O <=> D-Glucosaminide + Chitosan (R02833, EC 3.2.1.132). Catalysed by chitosanase: RN70_00920.
- Uroporphyrinogen I <=> Coproporphyrinogen I. Uroporphyrinogen I <=> Coproporphyrinogen I + 4 CO2 (R04972, EC 4.1.1.37). Catalysed by uroporphyrinogen decarboxylase: RN70_04945.
- Heme <=> Heme O. Heme + H2O + trans,trans-Farnesyl diphosphate <=> Heme O + Diphosphate (R07411, EC 2.5.1.141). Catalysed by heme o synthase: RN70_08625.
- Heme O <=> Heme A. Heme O + H2O + 2 Acceptor <=> Heme A + 2 Reduced acceptor (R07412, EC 1.17.99.9). Catalysed by heme a synthase: RN70_08630.
- Hydroxyproline <=> L-1-Pyrroline-3-hydroxy-5-carboxylate. Hydroxyproline + NAD+ <=> L-1-Pyrroline-3-hydroxy-5-carboxylate + NADH + H+ (R03291, EC 1.5.1.2). Catalysed by pyrroline-5-carboxylate reductase: RN70_06435.
- Hydroxyproline <=> L-1-Pyrroline-3-hydroxy-5-carboxylate. Hydroxyproline + NADP+ <=> L-1-Pyrroline-3-hydroxy-5-carboxylate + NADPH + H+ (R03293, EC 1.5.1.2). Catalysed by pyrroline-5-carboxylate reductase: RN70_06435.
- alpha-D-Ribose 1-phosphate <=> D-Ribose 5-phosphate (R01057, EC 5.4.2.2, 5.4.2.7). Catalysed by phosphoglucomutase: RN70_08985; phosphopentomutase: RN70_00945, RN70_01905.
- UMP <=> Uracil. UMP + Diphosphate <=> Uracil + 5-Phospho-alpha-D-ribose 1-diphosphate (R00966, EC 2.4.2.9). Catalysed by uracil phosphoribosyltransferase: upp (RN70_03820); pyrimidine operon attenuation protein / uracil phosphoribosyltransferase: RN70_08345.
- UMP <=> Uridine. UTP + Uridine <=> UDP + UMP (R00967). Catalysed by uridine kinase: RN70_05895.
- UMP <=> Uridine. GTP + Uridine <=> GDP + UMP (R00968, EC 2.7.1.48). Catalysed by uridine kinase: RN70_05895.
- UMP <=> Uridine. ITP + Uridine <=> IDP + UMP (R00970). Catalysed by uridine kinase: RN70_05895.
- UMP <=> Uridine. dGTP + Uridine <=> dGDP + UMP (R01880). Catalysed by uridine kinase: RN70_05895.
- UMP <=> Uridine. dTTP + Uridine <=> dTDP + UMP (R02097). Catalysed by uridine kinase: RN70_05895.
- UMP <=> Uridine. dCTP + Uridine <=> dCDP + UMP (R02327). Catalysed by uridine kinase: RN70_05895.
- UMP <=> Uridine. dUTP + Uridine <=> dUDP + UMP (R02332). Catalysed by uridine kinase: RN70_05895.
- Thiamin diphosphate <=> Thiamin monophosphate. Thiamin diphosphate + H2O <=> Thiamin monophosphate + Orthophosphate (R00615, EC 3.6.1.-). Catalysed by ribosome biogenesis GTPase / thiamine phosphate phosphatase: RN70_08220.
- Thiamin diphosphate <=> Thiamin triphosphate. Thiamin diphosphate + ADP <=> Thiamin triphosphate + AMP (R11319, EC 2.7.4.3). Catalysed by adenylate kinase: RN70_03345.
- 1-Phosphatidyl-D-myo-inositol <=> Inositol 1-phosphate. 1-Phosphatidyl-D-myo-inositol + H2O <=> Inositol 1-phosphate + 1,2-Diacyl-sn-glycerol (R03332, EC 3.1.4.3). Catalysed by phospholipase C: RN70_12120.
- Inositol 1-phosphate <=> myo-Inositol. Inositol 1-phosphate + H2O <=> myo-Inositol + Orthophosphate (R01185, EC 3.1.3.25). Catalysed by myo-inositol-1(or 4)-monophosphatase: RN70_02935, RN70_08675.
- Links Menaquinol and Menaquinone. 2 Menaquinol + Oxygen + n H+ <=> 2 Menaquinone + 2 H2O + n H+ (R09492, EC 7.1.1.5). Catalysed by cytochrome aa3-600 menaquinol oxidase subunit II: RN70_08900; cytochrome aa3-600 menaquinol oxidase subunit I: RN70_08905; cytochrome aa3-600 menaquinol oxidase subunit III: RN70_08910; cytochrome aa3-600 menaquinol oxidase subunit IV: RN70_08915.
- 2-Polyprenyl-6-methoxy-1,4-benzoquinone <=> 2-Polyprenyl-3-methyl-6-methoxy-1,4-benzoquinone. 2-Polyprenyl-6-methoxy-1,4-benzoquinone + S-Adenosyl-L-methionine <=> 2-Polyprenyl-3-methyl-6-methoxy-1,4-benzoquinone + S-Adenosyl-L-homocysteine (R08774). Catalysed by demethylmenaquinone methyltransferase / 2-methoxy-6-polyprenyl-1,4-benzoquinol methylase: RN70_06560.
- Links Ubiquinol and Ubiquinone. 2 Ubiquinol + Oxygen + 4 H+ <=> 2 Ubiquinone + 2 H2O + 4 H+ (R11325, EC 7.1.1.7). Catalysed by cytochrome bd ubiquinol oxidase subunit I: RN70_08780; cytochrome bd ubiquinol oxidase subunit II: RN70_08775.
- L-Homocysteine <=> Hydrogen sulfide. L-Homocysteine + H2O <=> Hydrogen sulfide + Ammonia + 2-Oxobutanoate (R01283, EC 4.4.1.2). Catalysed by cystathionine gamma-lyase / homocysteine desulfhydrase: RN70_11795.
- UDP-N-acetylmuramoyl-L-alanyl-gamma-D-glutamyl-meso-2,6-diaminopimelate <=> UDP-N-acetylmuramoyl-L-alanyl-D-glutamyl-6-carboxy-L-lysyl-D-alanyl-D-alanine. ATP + UDP-N-acetylmuramoyl-L-alanyl-gamma-D-glutamyl-meso-2,6-diaminopimelate + D-Alanyl-D-alanine <=> ADP + Orthophosphate + UDP-N-acetylmuramoyl-L-alanyl-D-glutamyl-6-carboxy-L-lysyl-D-alanyl-D-alanine (R04617, EC 6.3.2.10). Catalysed by UDP-N-acetylmuramoyl-tripeptide--D-alanyl-D-alanine ligase: RN70_03980.
- UDP-N-acetylmuramoyl-L-alanyl-D-glutamyl-6-carboxy-L-lysyl-D-alanyl-D-alanine <=> Undecaprenyl-diphospho-N-acetylmuramoyl-L-alanyl-D-glutamyl-meso-2,6-diaminopimeloyl-D-alanyl-D-alanine. UDP-N-acetylmuramoyl-L-alanyl-D-glutamyl-6-carboxy-L-lysyl-D-alanyl-D-alanine + di-trans,poly-cis-Undecaprenyl phosphate <=> UMP + Undecaprenyl-diphospho-N-acetylmuramoyl-L-alanyl-D-glutamyl-meso-2,6-diaminopimeloyl-D-alanyl-D-alanine (R05630, EC 2.7.8.13). Catalysed by phospho-N-acetylmuramoyl-pentapeptide-transferase: RN70_08440.
- Undecaprenyl-diphospho-N-acetylmuramoyl-L-alanyl-D-glutamyl-meso-2,6-diaminopimeloyl-D-alanyl-D-alanine <=> Undecaprenyl-diphospho-N-acetylmuramoyl-(N-acetylglucosamine)-L-alanyl-D-glutamyl-meso-2,6-diaminopimeloyl-D-alanyl-D-alanine. Undecaprenyl-diphospho-N-acetylmuramoyl-L-alanyl-D-glutamyl-meso-2,6-diaminopimeloyl-D-alanyl-D-alanine + UDP-N-acetyl-alpha-D-glucosamine <=> Undecaprenyl-diphospho-N-acetylmuramoyl-(N-acetylglucosamine)-L-alanyl-D-glutamyl-meso-2,6-diaminopimeloyl-D-alanyl-D-alanine + UDP (R05032, EC 2.4.1.227). Catalysed by UDP-N-acetylglucosamine--N-acetylmuramyl-(pentapeptide) pyrophosphoryl-undecaprenol N-acetylglucosamine transferase: RN70_06770.
- Sucrose <=> D-Glucose + D-Fructose. Sucrose + H2O <=> D-Fructose + D-Glucose (R00801, EC 3.2.1.26). Catalysed by beta-fructofuranosidase: RN70_00465, RN70_04165.
- Cellulose <=> Cellodextrin. Cellulose + H2O <=> Cellulose + Cellodextrin (R11307, EC 3.2.1.4). Catalysed by endoglucanase: RN70_00925.
- Cellodextrin <=> Cellobiose (R11308, EC 3.2.1.4). Catalysed by endoglucanase: RN70_00925.
- D-Glucuronolactone <=> D-Glucarate. D-Glucuronolactone + NAD+ + 2 H2O <=> D-Glucarate + NADH + H+ (R02957, EC 1.2.1.3). Catalysed by aldehyde dehydrogenase (NAD+): RN70_02455, RN70_03770.
- O-Succinyl-L-homoserine <=> 2-Oxobutanoate. O-Succinyl-L-homoserine + H2O <=> 2-Oxobutanoate + Succinate + Ammonia (R00999, EC 2.5.1.48). Catalysed by cystathionine gamma-synthase: RN70_12175.
- O-Succinyl-L-homoserine <=> L-Homocysteine. O-Succinyl-L-homoserine + Hydrogen sulfide <=> L-Homocysteine + Succinate (R01288, EC 2.5.1.48). Catalysed by cystathionine gamma-synthase: RN70_12175.
- Indole-3-acetaldehyde <=> Indole-3-acetate. Indole-3-acetaldehyde + NAD+ + H2O <=> Indole-3-acetate + NADH + H+ (R02678, EC 1.2.1.3). Catalysed by aldehyde dehydrogenase (NAD+): RN70_02455, RN70_03770.
- 3-Hydroxyanthranilate <=> Cinnavalininate. 2 3-Hydroxyanthranilate + 4 Oxygen <=> Cinnavalininate + 2 Superoxide + 2 Hydrogen peroxide + 2 H+ (R02670, EC 1.11.1.6). Catalysed by catalase: RN70_00555, RN70_01275.
- Nicotinate D-ribonucleotide <=> Nicotinate. Nicotinate D-ribonucleotide + Diphosphate + ADP + Orthophosphate <=> Nicotinate + 5-Phospho-alpha-D-ribose 1-diphosphate + ATP + H2O + H+ (R01724, EC 6.3.4.21). Catalysed by nicotinate phosphoribosyltransferase: RN70_04370.
- Nicotinate D-ribonucleoside <=> Nicotinate. Nicotinate D-ribonucleoside + Orthophosphate <=> Nicotinate + alpha-D-Ribose 1-phosphate + H+ (R02295, EC 2.4.2.1). Catalysed by purine-nucleoside phosphorylase: RN70_03685.
- NAD+ <=> NADP+. ATP + NAD+ <=> ADP + NADP+ (R00104, EC 2.7.1.23). Catalysed by NAD+ kinase: ppnK (RN70_09260).
- NAD+ <=> Nicotinamide. NAD+ + Histone N6-acetyl-L-lysine + H2O <=> Nicotinamide + Histone-L-lysine + O-Acetyl-ADP-ribose + H+ (R10633, EC 2.3.1.286). Catalysed by NAD-dependent protein deacetylase/lipoamidase: RN70_00650.
- NAD+ <=> Nicotinamide. NAD+ + Protein N6-acetyl-L-lysine + H2O <=> Nicotinamide + Protein lysine + O-Acetyl-ADP-ribose + H+ (R10634, EC 2.3.1.286). Catalysed by NAD-dependent protein deacetylase/lipoamidase: RN70_00650.
- dGDP <=> dGTP. dGTP + Pyruvate <=> dGDP + Phosphoenolpyruvate (R01858, EC 2.7.1.40). Catalysed by pyruvate kinase: RN70_05535.
- dGDP <=> dGMP. ATP + dGMP <=> ADP + dGDP (R02090, EC 2.7.4.8). Catalysed by guanylate kinase: RN70_08275.
- dCDP <=> dCMP. ATP + dCMP <=> ADP + dCDP (R01665, EC 2.7.4.25). Catalysed by CMP/dCMP kinase: RN70_06530.
- 4-Methyl-2-oxopentanoate <=> L-Leucine. L-Leucine + H2O + NAD+ <=> 4-Methyl-2-oxopentanoate + Ammonia + NADH + H+ (R01088, EC 1.4.1.9). Catalysed by leucine dehydrogenase: RN70_02390.
- Links Enzyme N6-(lipoyl)lysine + 4-Methyl-2-oxopentanoate and [Dihydrolipoyllysine-residue (2-methylpropanoyl)transferase] S-(3-methylbutanoyl)dihydrolipoyllysine. 4-Methyl-2-oxopentanoate + Enzyme N6-(lipoyl)lysine <=> [Dihydrolipoyllysine-residue (2-methylpropanoyl)transferase] S-(3-methylbutanoyl)dihydrolipoyllysine + CO2 (R01702, EC 1.2.4.4). Catalysed by 2-oxoisovalerate dehydrogenase E1 component subunit alpha: RN70_06385; 2-oxoisovalerate dehydrogenase E1 component subunit beta: RN70_06390.
- L-Alanine <=> Pyruvate. L-Alanine + NAD+ + H2O <=> Pyruvate + Ammonia + NADH + H+ (R00396, EC 1.4.1.1). Catalysed by alanine dehydrogenase: RN70_01175, RN70_05475.
- L-Alanine <=> D-Alanine (R00401, EC 5.1.1.1). Catalysed by alanine racemase: RN70_04010, RN70_06860.
- Formate <=> CO2. Formate + NAD+ <=> H+ + CO2 + NADH (R00519, EC 1.17.1.9). Catalysed by formate dehydrogenase major subunit: RN70_02960.
- L-Citrulline <=> L-Arginine. L-Arginine + H2O <=> L-Citrulline + Ammonia (R00552, EC 3.5.3.6). Catalysed by arginine deiminase: RN70_00865.
- N(omega)-Hydroxyarginine <=> Nitric oxide. 2 N(omega)-Hydroxyarginine + Reduced flavodoxin + 2 Oxygen <=> 2 L-Citrulline + 2 Nitric oxide + Oxidized flavodoxin + 2 H2O (R11713, EC 1.14.14.47). Catalysed by nitric-oxide synthase, bacterial: RN70_04365.
- D-Arginine <=> 5-Guanidino-2-oxopentanoate. D-Arginine + 2-Oxo acid <=> 5-Guanidino-2-oxopentanoate + D-Amino acid (R02924, EC 2.6.1.21). Catalysed by D-alanine transaminase: RN70_05270.
- L-Arginine <=> N(omega)-Hydroxyarginine. 2 L-Arginine + 2 Reduced flavodoxin + 2 Oxygen <=> 2 N(omega)-Hydroxyarginine + 2 Oxidized flavodoxin + 2 H2O (R11712, EC 1.14.14.47). Catalysed by nitric-oxide synthase, bacterial: RN70_04365.
- L-Citrulline <=> L-Arginine. 2 L-Arginine + 3 Reduced flavodoxin + 4 Oxygen <=> 2 L-Citrulline + 2 Nitric oxide + 3 Oxidized flavodoxin + 4 H2O (R11711, EC 1.14.14.47). Catalysed by nitric-oxide synthase, bacterial: RN70_04365.
- Indole <=> L-Tryptophan. L-Serine + Indole <=> L-Tryptophan + H2O (R00674, EC 4.2.1.20). Catalysed by tryptophan synthase alpha chain: RN70_02310; tryptophan synthase beta chain: RN70_02305.
- Pyridoxamine phosphate <=> Pyridoxamine. ATP + Pyridoxamine <=> ADP + Pyridoxamine phosphate (R02493, EC 2.7.1.35). Catalysed by pyridoxine kinase: RN70_11090.
- D-Gluconic acid <=> 6-Phospho-D-gluconate. ATP + D-Gluconic acid <=> ADP + 6-Phospho-D-gluconate (R01737, EC 2.7.1.12). Catalysed by gluconokinase: RN70_04290.
- O-Phospho-L-serine <=> L-Cysteine. O-Phospho-L-serine + Hydrogen sulfide <=> L-Cysteine + Orthophosphate (R07274, EC 2.5.1.47). Catalysed by cysteine synthase: RN70_11495.
- Thiamine <=> 5-(2-Hydroxyethyl)-4-methylthiazole + 4-Amino-5-hydroxymethyl-2-methylpyrimidine. Thiamine + H2O <=> 4-Amino-5-hydroxymethyl-2-methylpyrimidine + 5-(2-Hydroxyethyl)-4-methylthiazole + H+ (R02133, EC 3.5.99.2). Catalysed by thiaminase (transcriptional activator TenA): RN70_02705, RN70_03905.
- N-Formyl-4-amino-5-aminomethyl-2-methylpyrimidine <=> 4-Amino-5-aminomethyl-2-methylpyrimidine. N-Formyl-4-amino-5-aminomethyl-2-methylpyrimidine + H2O <=> 4-Amino-5-aminomethyl-2-methylpyrimidine + Formate (R11313, EC 3.5.1.-). Catalysed by formylaminopyrimidine deformylase: RN70_04250.
- 4-Amino-5-aminomethyl-2-methylpyrimidine <=> 4-Amino-5-hydroxymethyl-2-methylpyrimidine. 4-Amino-5-aminomethyl-2-methylpyrimidine + H2O <=> 4-Amino-5-hydroxymethyl-2-methylpyrimidine + Ammonia (R09993, EC 3.5.99.2). Catalysed by thiaminase (transcriptional activator TenA): RN70_02705, RN70_03905.
- Thymine <=> Thymidine. Thymidine + Orthophosphate <=> Thymine + 2-Deoxy-D-ribose 1-phosphate (R01570, EC 2.4.2.2). Catalysed by pyrimidine-nucleoside phosphorylase: deoA.
- Thymidine <=> dTMP. ATP + Thymidine <=> ADP + dTMP (R01567, EC 2.7.1.21). Catalysed by thymidine kinase: RN70_03785.
- 7,8-Diaminononanoate <=> 8-Amino-7-(carboxyamino)nonanoate. 7,8-Diaminononanoate + CO2 <=> 8-Amino-7-(carboxyamino)nonanoate (R12933, EC 6.3.3.3). Catalysed by dethiobiotin synthetase: RN70_01200.
- 3-Hydroxypimeloyl-CoA <=> 3-Oxopimeloyl-CoA. 3-Hydroxypimeloyl-CoA + NAD+ <=> 3-Oxopimeloyl-CoA + NADH + H+ (R05305, EC 1.1.1.35). Catalysed by 3-hydroxyacyl-CoA dehydrogenase: RN70_01590.
- 3-Oxopimeloyl-CoA <=> Glutaryl-CoA. 3-Oxopimeloyl-CoA + CoA <=> Glutaryl-CoA + Acetyl-CoA (R05586, EC 2.3.1.16). Catalysed by acetyl-CoA acyltransferase: RN70_01585.
- Biotin <=> Biotinyl-5'-AMP. ATP + Biotin <=> Diphosphate + Biotinyl-5'-AMP (R01074, EC 6.3.4.15). Catalysed by BirA family transcriptional regulator, biotin operon repressor / biotin---[acetyl-CoA-carboxylase] ligase: RN70_06625.
- Biotinyl-5'-AMP <=> Holo-[carboxylase]. Biotinyl-5'-AMP + Apo-[carboxylase] <=> AMP + Holo-[carboxylase] (R05145, EC 6.3.4.15). Catalysed by BirA family transcriptional regulator, biotin operon repressor / biotin---[acetyl-CoA-carboxylase] ligase: RN70_06625.
- Urea <=> HCO3-. Urea + 2 H2O <=> HCO3- + 2 Ammonia (R13420, EC 3.5.1.5). Catalysed by urease subunit alpha: RN70_02120; urease subunit beta: ureB (RN70_02115); urease subunit gamma: ureA (RN70_02110).
- HCO3- <=> CO2. HCO3- + H+ <=> CO2 + H2O (R10092, EC 4.2.1.1). Catalysed by carbonic anhydrase: RN70_04515.
- Tetrahydrobiopterin <=> 7,8-Dihydrobiopterin. Tetrahydrobiopterin + NADP+ <=> 7,8-Dihydrobiopterin + NADPH + H+ (R11765, EC 1.5.1.3). Catalysed by dihydrofolate reductase: RN70_06730.
- N-Acetylneuraminate <=> N-Acetyl-D-mannosamine. N-Acetylneuraminate <=> N-Acetyl-D-mannosamine + Pyruvate (R01811, EC 4.1.3.3). Catalysed by N-acetylneuraminate lyase: RN70_03060, RN70_08390.
- Reduced FMN <=> FMN. Reduced FMN + NADP+ <=> FMN + NADPH + H+ (R05706, EC 1.5.1.38). Catalysed by FMN reductase: RN70_01500; FMN reductase (NADPH): RN70_12070.
- Molybdoenzyme molybdenum cofactor <=> Guanylyl molybdenum cofactor. Molybdoenzyme molybdenum cofactor + GTP <=> Guanylyl molybdenum cofactor + Diphosphate (R11581, EC 2.7.7.77). Catalysed by molybdenum cofactor guanylyltransferase: RN70_03160.
- 5-Oxoproline <=> L-Glutamate. ATP + 5-Oxoproline + 2 H2O <=> ADP + Orthophosphate + L-Glutamate (R00251, EC 3.5.2.9). Catalysed by 5-oxoprolinase (ATP-hydrolysing) subunit A: RN70_05925; 5-oxoprolinase (ATP-hydrolysing) subunit C: RN70_10420.
- Propanoate <=> Propanoyl-CoA. ATP + Propanoate + CoA <=> AMP + Diphosphate + Propanoyl-CoA (R00925, EC 6.2.1.1). Catalysed by acetyl-CoA synthetase: RN70_05355.
- Propanoate <=> Propanoyl-CoA. Acetyl-CoA + Propanoate <=> Acetate + Propanoyl-CoA (R00928, EC 2.8.3.1). Catalysed by propionate CoA-transferase: RN70_01605.
- Propanoate <=> Propanoyl phosphate. ATP + Propanoate <=> ADP + Propanoyl phosphate (R01353, EC 2.7.2.1). Catalysed by acetate kinase: RN70_05465.
- D-Galactosamine 6-phosphate <=> D-Tagatose 6-phosphate. D-Galactosamine 6-phosphate + H2O <=> D-Tagatose 6-phosphate + Ammonia (R08365, EC 3.5.99.-). Catalysed by D-galactosamine 6-phosphate deaminase/isomerase: RN70_01095.
- D-Tagatose 6-phosphate <=> D-Tagatose 1,6-bisphosphate. D-Tagatose 6-phosphate + ATP <=> D-Tagatose 1,6-bisphosphate + ADP (R03236, EC 2.7.1.11, 2.7.1.144). Catalysed by 6-phosphofructokinase 1: RN70_05530; tagatose 6-phosphate kinase: RN70_01100.
- D-Tagatose 1,6-bisphosphate <=> D-Glyceraldehyde 3-phosphate. D-Tagatose 1,6-bisphosphate <=> Glycerone phosphate + D-Glyceraldehyde 3-phosphate (R01069, EC 4.1.2.40). Catalysed by tagatose 1,6-diphosphate aldolase: RN70_01105, RN70_07220.
- D-Tagatose 6-phosphate <=> D-Tagatose 1,6-bisphosphate. CTP + D-Tagatose 6-phosphate <=> CDP + D-Tagatose 1,6-bisphosphate (R03237, EC 2.7.1.11). Catalysed by 6-phosphofructokinase 1: RN70_05530.
- D-Tagatose 6-phosphate <=> D-Tagatose 1,6-bisphosphate. UTP + D-Tagatose 6-phosphate <=> UDP + D-Tagatose 1,6-bisphosphate (R03238, EC 2.7.1.11). Catalysed by 6-phosphofructokinase 1: RN70_05530.
- D-Tagatose 6-phosphate <=> D-Tagatose 1,6-bisphosphate. ITP + D-Tagatose 6-phosphate <=> IDP + D-Tagatose 1,6-bisphosphate (R03239, EC 2.7.1.11). Catalysed by 6-phosphofructokinase 1: RN70_05530.
- myo-Inositol 4-phosphate <=> myo-Inositol. myo-Inositol 4-phosphate + H2O <=> myo-Inositol + Orthophosphate (R01186, EC 3.1.3.25). Catalysed by myo-inositol-1(or 4)-monophosphatase: RN70_02935, RN70_08675.
- Glycerone <=> Glycerone phosphate. Phosphoenolpyruvate + Glycerone <=> Pyruvate + Glycerone phosphate (R01012, EC 2.7.1.121). Catalysed by phosphoenolpyruvate---glycerone phosphotransferase subunit DhaK: RN70_00500, RN70_01930; phosphoenolpyruvate---glycerone phosphotransferase subunit DhaL: RN70_00505, RN70_01935; phosphoenolpyruvate---glycerone phosphotransferase subunit DhaM: RN70_00510, RN70_01940.
- Glycerone <=> Glycerol. Glycerol + NAD+ <=> Glycerone + NADH + H+ (R01034, EC 1.1.1.6). Catalysed by glycerol dehydrogenase: RN70_00495.
- 4-Aminobutyraldehyde <=> 4-Aminobutanoate. 4-Aminobutyraldehyde + NADP+ + H2O <=> 4-Aminobutanoate + NADPH + H+ (R01986, EC 1.2.1.3). Catalysed by aldehyde dehydrogenase (NAD+): RN70_02455, RN70_03770.
- 4-Aminobutyraldehyde <=> 4-Aminobutanoate. 4-Aminobutyraldehyde + NAD+ + H2O <=> 4-Aminobutanoate + NADH + H+ (R02549, EC 1.2.1.3). Catalysed by aldehyde dehydrogenase (NAD+): RN70_02455, RN70_03770.
- 3,4-Dihydroxymandelaldehyde <=> 3,4-Dihydroxyphenylethyleneglycol. 3,4-Dihydroxyphenylethyleneglycol + NAD+ <=> 3,4-Dihydroxymandelaldehyde + NADH + H+ (R04880, EC 1.1.1.1). Catalysed by acetaldehyde dehydrogenase / alcohol dehydrogenase: RN70_01040.
- L-Glutamate 5-semialdehyde <=> L-Glutamate. L-Glutamate 5-semialdehyde + NAD+ + H2O <=> L-Glutamate + NADH + H+ (R00245, EC 1.2.1.88). Catalysed by 1-pyrroline-5-carboxylate dehydrogenase: RN70_09455.
- 3'-Phosphoadenylyl sulfate <=> Adenylyl sulfate. 3'-Phosphoadenylyl sulfate + H2O <=> Adenylyl sulfate + Orthophosphate (R00508, EC 3.1.3.7). Catalysed by bifunctional oligoribonuclease and PAP phosphatase NrnA: RN70_05505.

This pathway is Metabolic pathways - Staphylococcus schleiferi 2317-03.
KEGG pathway sscz01100
